Tryptophan metabolism in Streptococcus pneumoniae PCS70012
Subsystem of AGORA2 Streptococcus pneumoniae PCS70012, a genome-scale metabolic model of Streptococcus pneumoniae PCS70012, version 2.01. It holds 8 reactions and 11 genes.

1. anthranilate synthase, EC 4.1.3.27
   chorismate + L-glutamine -> anthranilate + L-glutamate + H+ + Pyruvate  (cytosol)
   Genes: 1159085.3.87_1.peg or 1159085.3.88_2.peg
   MetaNetX MNXR32743

2. anthranilate phosphoribosyltransferase, EC 2.4.2.18
   anthranilate + 5-Phospho-alpha-D-ribose 1-diphosphate -> Diphosphate + N-(5-Phospho-D-ribosyl)anthranilate  (cytosol)
   Genes: 1159085.3.89_5.peg
   MetaNetX MNXR68365

3. phosphoribosylanthranilate isomerase, EC 5.3.1.24
   N-(5-Phospho-D-ribosyl)anthranilate <-> 1-(2-Carboxyphenylamino)-1-deoxy-D-ribulose 5-phosphate  (cytosol)
   Genes: 1159085.3.91_6.peg
   MetaNetX MNXR4422

4. indole-3-glycerol-phosphate synthase, EC 4.1.1.48
   1-(2-Carboxyphenylamino)-1-deoxy-D-ribulose 5-phosphate + H+ -> C-(3-Indolyl)-glycerol 3-phosphate + CO2 + H2O  (cytosol)
   Genes: 1159085.3.90_9.peg
   MetaNetX MNXR3091

5. tryptophan synthase (indoleglycerol phosphate), EC 4.2.1.20
   C-(3-Indolyl)-glycerol 3-phosphate + L-serine -> Glyceraldehyde 3-phosphate + H2O + L-tryptophan  (cytosol)
   Genes: 1159085.3.92_11.peg or 1159085.3.93_10.peg
   MetaNetX MNXR7565

6. (1S,2R)-1-C-(indol-3-yl)glycerol 3-phosphate, EC 4.2.1.20
   C-(3-Indolyl)-glycerol 3-phosphate <-> Glyceraldehyde 3-phosphate + Indole  (cytosol)
   Genes: PCS70012_RS03725 and PCS70012_RS03730
   MetaNetX MNXR9546

7. tryptophan synthase (indole), EC 4.2.1.122, 4.2.1.20
   Indole + L-serine -> H2O + L-tryptophan  (cytosol)
   Genes: PCS70012_RS03725 and PCS70012_RS03730

8. anthranilate synthase 2, EC 4.1.3.27
   chorismate + Ammonium -> anthranilate + H2O + H+ + Pyruvate  (cytosol)
   Genes: PCS70012_RS03705 and PCS70012_RS03700
   MetaNetX MNXR81688

Genes: 1159085.3.89_5.peg, 1159085.3.87_1.peg, 1159085.3.88_2.peg, PCS70012_RS03705, PCS70012_RS03700, 1159085.3.90_9.peg, 1159085.3.91_6.peg, 1159085.3.92_11.peg, 1159085.3.93_10.peg, PCS70012_RS03725, PCS70012_RS03730